One subsystem of iCTH669 (maranasgroup/ctRBA), a genome-scale metabolic model of an organism or community that the file does not name: 18 reactions and 5 genes.
The model file names no subsystems; reactions are grouped by the subsystem or pathway that their identifiers have in BiGG, VMH, KEGG or MetaCyc, so a group may be only a fragment of its pathway.

1. ITP:cytidine 5'-phosphotransferase, EC 2.7.1.48
   Cytidine_c + ITP_c => CMP_c + H plus c + IDP_c  (cytosol)
   Genes: GenBank_TGS_domain__containing_protein_Clo1313_1891

2. DCTP deaminase, EC 3.5.4.13
   CTP_c + H2O_c + H plus c => NH3_c + UTP_c  (cytosol)
   Genes: GenBank_deoxycytidine_triphosphate_deaminase_Clo1313_2239

3. UTP:cytidine 5'-phosphotransferase, EC 2.7.1.48
   Cytidine_c + UTP_c => CMP_c + H plus c + UDP_c  (cytosol)
   Genes: GenBank_TGS_domain__containing_protein_Clo1313_1891

4. DCMP deaminase, EC 3.5.4.12
   dCMP_c + H2O_c + H plus c => dUMP_c + NH3_c  (cytosol)
   Genes: GenBank_CMP/dCMP_deaminase_zinc__binding_protein_Clo1313_0186

5. Dihydroorotase, EC 3.5.2.3
   S Dihydroorotate c + H2O_c <=> N Carbamoyl L aspartate c + H plus c  (cytosol)
   Genes: GenBank_dihydroorotase,_multifunctional_complex_type_Clo1313_1265

6. UTP:uridine 5'-phosphotransferase, EC 2.7.1.48
   Uridine_c + UTP_c => H plus c + UDP_c + UMP_c  (cytosol)
   Genes: GenBank_TGS_domain__containing_protein_Clo1313_1891

7. Uridine kinase (ITP:Uridine), EC 2.7.1.48
   ITP_c + Uridine_c => H plus c + IDP_c + UMP_c  (cytosol)
   Genes: GenBank_TGS_domain__containing_protein_Clo1313_1891

8. DATP:cytidine 5'-phosphotransferase, EC 2.7.1.48
   Cytidine_c + dATP_c => CMP_c + dADP_c + H plus c  (cytosol)
   Genes: GenBank_TGS_domain__containing_protein_Clo1313_1891

9. DATP:uridine 5'-phosphotransferase, EC 2.7.1.48
   dATP_c + Uridine_c => dADP_c + H plus c + UMP_c  (cytosol)
   Genes: GenBank_TGS_domain__containing_protein_Clo1313_1891

10. DGTP:uridine 5'-phosphotransferase, EC 2.7.1.48
   dGTP_c + Uridine_c => dGDP_c + H plus c + UMP_c  (cytosol)
   Genes: GenBank_TGS_domain__containing_protein_Clo1313_1891

11. DGTP:cytidine 5'-phosphotransferase, EC 2.7.1.48
   Cytidine_c + dGTP_c => CMP_c + dGDP_c + H plus c  (cytosol)
   Genes: GenBank_TGS_domain__containing_protein_Clo1313_1891

12. DTTP:cytidine 5'-phosphotransferase, EC 2.7.1.48
   Cytidine_c + TTP_c => CMP_c + dTDP_c + H plus c  (cytosol)
   Genes: GenBank_TGS_domain__containing_protein_Clo1313_1891

13. DTTP:uridine 5'-phosphotransferase, EC 2.7.1.48
   TTP_c + Uridine_c => dTDP_c + H plus c + UMP_c  (cytosol)
   Genes: GenBank_TGS_domain__containing_protein_Clo1313_1891

14. Pyrimidine-nucleoside phosphorylase (cytosine), EC 2.4.2.2
   Cytidine_c + Phosphate_c <=> Cytosine_c + Ribose 1 phosphate c  (cytosol)
   Genes: GenBank_pyrimidine__nucleoside_phosphorylase_Clo1313_1545

15. DCTP:uridine 5'-phosphotransferase, EC 2.7.1.48
   dCTP_c + Uridine_c => dCDP_c + H plus c + UMP_c  (cytosol)
   Genes: GenBank_TGS_domain__containing_protein_Clo1313_1891

16. DUTP:uridine 5'-phosphotransferase, EC 2.7.1.48
   dUTP_c + Uridine_c => dUDP_c + H plus c + UMP_c  (cytosol)
   Genes: GenBank_TGS_domain__containing_protein_Clo1313_1891

17. DCTP:cytidine 5'-phosphotransferase, EC 2.7.1.48
   Cytidine_c + dCTP_c => CMP_c + dCDP_c + H plus c  (cytosol)
   Genes: GenBank_TGS_domain__containing_protein_Clo1313_1891

18. DUTP:cytidine 5'-phosphotransferase, EC 2.7.1.48
   Cytidine_c + dUTP_c => CMP_c + dUDP_c + H plus c  (cytosol)
   Genes: GenBank_TGS_domain__containing_protein_Clo1313_1891

Subsystem: Pyrimidine metabolism